Pathway: Chloroalkane and chloroalkene degradation - Neisseria meningitidis NZ-05/33 (serogroup B)
KEGG pathway nmz00625
Organism: Neisseria meningitidis NZ-05/33 (serogroup B) (Prokaryotes > Bacteria > Betaproteobacteria > Neisseria)
Derived from the reference map by orthology, which does not show that the pathway is active here.
Class: Metabolism > Xenobiotics biodegradation and metabolism

## Reactions
trans-3-Chloro-2-propene-1-ol => trans-3-Chloroallyl aldehyde. trans-3-Chloro-2-propene-1-ol + NAD+ <=> trans-3-Chloroallyl aldehyde + NADH + H+ (R05233, EC 1.1.1.1). Catalysed by S-(hydroxymethyl)glutathione dehydrogenase / alcohol dehydrogenase: adhC (NMBNZ0533_1293); alcohol dehydrogenase, propanol-preferring: NMBNZ0533_0584.
cis-3-Chloro-2-propene-1-ol => cis-3-Chloroallyl aldehyde. cis-3-Chloro-2-propene-1-ol + NAD+ <=> cis-3-Chloroallyl aldehyde + NADH + H+ (R05234, EC 1.1.1.1). Catalysed by S-(hydroxymethyl)glutathione dehydrogenase / alcohol dehydrogenase: adhC; alcohol dehydrogenase, propanol-preferring: NMBNZ0533_0584.
